One subsystem of NP_bin_49_pep (JianfengLiu1/Biohydrogen_GEMs_iMeta), a genome-scale metabolic model of an organism or community that the file does not name: 3 reactions.
The model file names no subsystems; reactions are grouped by the subsystem or pathway that their identifiers have in BiGG, VMH, KEGG or MetaCyc, so a group may be only a fragment of its pathway.

1. Ferripyoverdine complex formation  P putida KT2440 specific
   Iron (Fe3+) + Pyoverdine P putida specific <=> Ferrypyoverdine P putida KT2440 specific  (extracellular space)
   Genes: none (spontaneous)

2. Ferric dicitrate chelation
   2 Citrate + Iron (Fe3+) <=> Fe(III)dicitrate  (cytosol)
   Genes: none (spontaneous)

3. Ferric dicitrate reductase  fmn
   2 Fe(III)dicitrate + Reduced FMN => 4 Citrate + 2 Fe2+ + FMN C17H19N4O9P + 2 H+  (cytosol)

Subsystem: Iron uptake and metabolism